One subsystem of 1950469.0 (lanl/friendlyNets), a genome-scale metabolic model of Bacteroidales bacterium UBA2930: 15 reactions and 2 genes.
The model file names no subsystems; reactions are grouped by the subsystem or pathway that their identifiers have in BiGG, VMH, KEGG or MetaCyc, so a group may be only a fragment of its pathway.

reaction | equation | compartment | EC | gene rule | PMID
(S)-3-Hydroxyhexadecanoyl-CoA:NAD+ oxidoreductase | NAD + (S)-3-Hydroxyhexadecanoyl-CoA <-> NADH + 3-Oxopalmitoyl-CoA + H+ | cytosol | 1.1.1.211, 1.1.1.35 | MDA3822263.1 | -
myristoyl-CoA:acetylCoA C-myristoyltransferase | Myristoyl-CoA + Acetyl-CoA <-> CoA + 3-Oxopalmitoyl-CoA | cytosol | 2.3.1.155, 2.3.1.16 | MDA3822261.1 | -
Hexanoyl-CoA:acetyl-CoA C-acyltransferase | Hexanoyl-CoA + Acetyl-CoA <-> 3-Oxooctanoyl-CoA + CoA | cytosol | 2.3.1.16 | MDA3822261.1 | -
(S)-Hydroxyoctanoyl-CoA:NAD+ oxidoreductase | (S)-Hydroxyoctanoyl-CoA + NAD <-> NADH + H+ + 3-Oxooctanoyl-CoA | cytosol | 1.1.1.211, 1.1.1.35 | MDA3822263.1 | -
(S)-3-Hydroxytetradecanoyl-CoA:NAD+ oxidoreductase | (S)-3-Hydroxytetradecanoyl-CoA + NAD <-> 3-Oxotetradecanoyl-CoA + NADH + H+ | cytosol | 1.1.1.211, 1.1.1.35 | MDA3822263.1 | -
(S)-Hydroxydecanoyl-CoA:NAD+ oxidoreductase | (S)-Hydroxydecanoyl-CoA + NAD <-> 3-Oxodecanoyl-CoA + NADH + H+ | cytosol | 1.1.1.211, 1.1.1.35 | MDA3822263.1 | -
Octanoyl-CoA:acetyl-CoA C-acyltransferase | Acetyl-CoA + Octanoyl-CoA <-> CoA + 3-Oxodecanoyl-CoA | cytosol | 2.3.1.16 | MDA3822261.1 | -
Decanoyl-CoA:acetyl-CoA C-acyltransferase | Acetyl-CoA + Decanoyl-CoA <-> 3-Oxododecanoyl-CoA + CoA | cytosol | 2.3.1.16 | MDA3822261.1 | -
(S)-3-Hydroxydodecanoyl-CoA:NAD+ oxidoreductase | (S)-3-Hydroxydodecanoyl-CoA + NAD <-> NADH + H+ + 3-Oxododecanoyl-CoA | cytosol | 1.1.1.211, 1.1.1.35 | MDA3822263.1 | -
(S)-Hydroxyhexanoyl-CoA:NAD+ oxidoreductase | (S)-Hydroxyhexanoyl-CoA + NAD <-> 3-Oxohexanoyl-CoA + NADH + H+ | cytosol | 1.1.1.211, 1.1.1.35 | MDA3822263.1 | -
butanoyl-CoA:acetyl-CoA C-butanoyltransferase | Acetyl-CoA + Butyryl-CoA <-> CoA + 3-Oxohexanoyl-CoA | cytosol | 2.3.1.16, 2.3.1.9 | MDA3822261.1 | -
(S)-Hydroxydecanoyl-CoA hydro-lyase | (S)-Hydroxydecanoyl-CoA -> H2O + (2E)-Decenoyl-CoA | cytosol | 4.2.1.17, 4.2.1.74 | - | -
(S)-3-Hydroxydodecanoyl-CoA hydro-lyase | (S)-3-Hydroxydodecanoyl-CoA -> H2O + (2E)-Dodecenoyl-CoA | cytosol | 4.2.1.17, 4.2.1.74 | - | -
(S)-Hydroxyoctanoyl-CoA hydro-lyase | (S)-Hydroxyoctanoyl-CoA -> H2O + (2E)-Octenoyl-CoA | cytosol | 4.2.1.17, 4.2.1.74 | - | -
(S)-Hydroxyhexanoyl-CoA hydro-lyase | (S)-Hydroxyhexanoyl-CoA -> H2O + (2E)-Hexenoyl-CoA | cytosol | 4.2.1.-, 4.2.1.17, 4.2.1.74 | - | -

Subsystem: Fatty acid elongation